One subsystem of AGORA2 Escherichia coli O104 H4 str 11 02913, a genome-scale metabolic model of Escherichia coli O104 H4 str 11 02913, version 2.01: 17 reactions and 25 genes.

1. 5aizc decarboxylase, EC 4.1.1.21
   5-amino-1-(5-phospho-D-ribosyl)imidazole-4-carboxylate + H+ => 5-amino-1-(5-phospho-D-ribosyl)imidazole + CO2  (cytosol)
   Genes: (BAE57_RS14865 and BAE57_RS14860) or BAE57_RS14860 or BAE57_RS14865

2. 5-Hydroxyisourate amidohydrolase
   5-Hydroxyisourate + H2O <=> 5-Hydroxy-2-oxo-4-ureido-2,5-dihydro-1H-imidazole-5-carboxylate + H+  (cytosol)
   Genes: WP_000126556.1 or BAE57_RS00515

3. Adenosine Deaminase, EC 3.5.4.4
   Adenosine + H2O + H+ => Inosine + Ammonium  (cytosol)
   Genes: WP_000567490.1 or BAE57_RS20740

4. Purine-Nucleoside Phosphorylase (Inosine), EC 2.4.2.1, 2.4.2.15
   Inosine + phosphate <=> Hypoxanthine + alpha-D-Ribose 1-phosphate  (cytosol)
   Genes: BAE57_RS12020 or BAE57_RS26185 or (WP_000084573.1 or WP_000224877.1)

5. Purine-Nucleoside Phosphorylase (Deoxyinosine), EC 2.4.2.1, 2.4.2.4
   Deoxyinosine + phosphate <=> 2-Deoxy-D-ribose 1-phosphate + Hypoxanthine  (cytosol)
   Genes: BAE57_RS12020 or BAE57_RS26185 or (WP_000084573.1 or WP_000224877.1)

6. Purine-Nucleoside Phosphorylase (Deoxyadenosine), EC 2.4.2.1
   2-deoxyadenosine + phosphate <=> 2-Deoxy-D-ribose 1-phosphate + Adenine  (cytosol)
   Genes: BAE57_RS12020 or BAE57_RS26185 or (WP_000084573.1 or WP_000224877.1)

7. Purine-Nucleoside Phosphorylase (Deoxyguanosine), EC 2.4.2.1, 2.4.2.4
   Deoxyguanosine + phosphate <=> 2-Deoxy-D-ribose 1-phosphate + Guanine  (cytosol)
   Genes: BAE57_RS12020 or BAE57_RS26185 or (WP_000224877.1 or WP_000084573.1)

8. Guanine Deaminase, EC 3.5.4.3
   Guanine + H2O + H+ => Ammonium + Xanthine  (cytosol)
   Genes: (BAE57_RS02755 or WP_001295158.1) or (BAE57_RS20740 or WP_000567490.1)

9. Xanthine phosphoribosyltransferase, reversible, EC 2.4.2.22, 2.4.2.8
   Diphosphate + Xanthosine 5-phosphate <=> 5-Phospho-alpha-D-ribose 1-diphosphate + Xanthine  (cytosol)
   Genes: BAE57_RS12750 or BAE57_RS13450 or WP_001291990.1

10. Xanthine:NAD+ Oxidoreductase, EC 1.17.1.4
   H2O + NAD+ + Xanthine => H+ + NADH + Urate  (cytosol)
   Genes: BAE57_RS13670 or (BAE57_RS02680 and BAE57_RS02675 and BAE57_RS02670)

11. Purine-Nucleoside Phosphorylase (Guanosine), EC 2.4.2.1, 2.4.2.15
   Guanosine + phosphate <=> Guanine + alpha-D-Ribose 1-phosphate  (cytosol)
   Genes: BAE57_RS12020 or BAE57_RS26185 or (WP_000084573.1 or WP_000224877.1)

12. Purine nucleoside:orthophosphate ribosyltransferase
   Nebularine + phosphate <=> Purine + alpha-D-Ribose 1-phosphate  (cytosol)
   Genes: WP_000224877.1 or WP_000084573.1

13. adenosine hydrolase, EC 3.2.2.8
   Adenosine + H2O => Adenine + D-ribose  (cytosol)
   Genes: BAE57_RS12265 or BAE57_RS24870

14. allantoinase, EC 3.5.2.5
   Allantoin + H2O => allantoate + H+  (cytosol)
   Genes: BAE57_RS14810

15. 5-Nucleotidase (IMP), EC 3.1.3.5, 3.1.3.99
   H2O + IMP => Inosine + phosphate  (cytosol)
   Genes: BAE57_RS14660

16. ureidoglycolate dehydrogenase, EC 1.1.1.154
   NAD+ + (-)-Ureidoglycolate => H+ + NADH + Oxalureate  (cytosol)
   Genes: (WP_000703879.1 or BAE57_RS14835) or (BAE57_RS14835 or WP_000703879.1)

17. (S)-urdglyc[c]:nad[c]P+ oxidoreductase, EC 1.1.1.154
   NADP+ + (-)-Ureidoglycolate <=> H+ + NADPH + Oxalureate  (cytosol)
   Genes: (WP_000703879.1 or BAE57_RS14835) or (BAE57_RS14835 or WP_000703879.1)

Subsystem: Purine catabolism